AGORA2 Staphylococcus aureus subsp aureus 21343: Glutathione metabolism
Organism: Staphylococcus aureus subsp aureus 21343
6 reactions and 4 genes.

1. (5-Glutamyl)-peptide:amino-acid 5-glutamyltransferase (5GLUP5T1), EC 2.3.2.2
   L-3-Cyanoalanine + L-glutamate + proton <-> gamma-Glutamyl-beta-cyanoalanine + Water  (cytosol)
   Genes: SA21343_RS13675

2. (5-Glutamyl)-peptide:amino-acid 5-glutamyltransferase (5GLUP5T2), EC 2.3.2.2
   L-3-Cyanoalanine + L-glutamate + 2 proton -> gamma-Glutamyl-3-aminopropiononitrile + Carbon dioxide + Water  (cytosol)
   Genes: SA21343_RS13675

3. Alanyl Aminopeptidase (Cys-Gly) (AMPTASECG), EC 3.4.11.1, 3.4.11.2, 3.4.11.23, 3.4.13.-, 3.4.13.18
   L-cysteinylglycine + Water -> L-cysteine + Glycine  (cytosol)
   Genes: SA21343_RS15035 or SA21343_RS05590 or SA21343_RS14190

4. Gamma-Glutamylcysteine Synthetase (GLUCYS), EC 6.3.2.2
   ATP + L-cysteine + L-glutamate -> ADP + gamma-L-Glutamyl-L-cysteine + proton + hydrogenphosphate  (cytosol)

5. Glutathione Synthetase (GTHS), EC 6.3.2.3
   ATP + gamma-L-Glutamyl-L-cysteine + Glycine -> ADP + Reduced glutathione + proton + hydrogenphosphate  (cytosol)

6. Gamma-glutamyltransferase (GGTA), EC 2.3.2.2
   L-cysteinylglycine + L-glutamate -> Reduced glutathione + Water  (cytosol)
   Genes: SA21343_RS13675

Genes: SA21343_RS13675, SA21343_RS15035, SA21343_RS05590, SA21343_RS14190